One subsystem of AGORA2 Escherichia coli 3431, a genome-scale metabolic model of Escherichia coli 3431, version 2.01: 38 reactions and 66 genes.

reaction | equation | compartment | EC | gene rule | PMID
6-phospho-beta-glucosidase | H2O + Salicin 6-phosphate => 2-(Hydroxymethyl)phenol + D-Glucose 6-phosphate | cytosol | 3.2.1.86 | EC3431_RS17620 or EC3431_RS01490 or WP_001341156.1 or WP_000078757.1 or WP_000110363.1 | -
alpha-D-Glucose 6-phosphate ketol-isomerase | D-Glucose 6-phosphate <=> beta-D-glucose 6-phosphate | cytosol | 5.3.1.9 | EC3431_RS13365 or WP_000789986.1 | -
beta-D-Glucose 6-phosphate ketol-isomerase | beta-D-glucose 6-phosphate <=> D-Fructose 6-phosphate | cytosol | 5.3.1.9 | WP_000789986.1 or EC3431_RS13365 | -
Phosphofructokinase | ATP + D-Fructose 6-phosphate => ADP + D-Fructose 1,6-bisphosphate + H+ | cytosol | 2.7.1.11 | 670892.3.2188_22.peg or 670892.3.901_23.peg | -
Fructose-Bisphosphate Aldolase | D-Fructose 1,6-bisphosphate <=> Dihydroxyacetone phosphate + Glyceraldehyde 3-phosphate | cytosol | 4.1.2.13 | 670892.3.1632_4.peg or 670892.3.4936_5.peg | -
Triose-Phosphate Isomerase | Dihydroxyacetone phosphate <=> Glyceraldehyde 3-phosphate | cytosol | 5.3.1.1 | 670892.3.2192_45.peg | -
Glyceraldehyde-3-Phosphate Dehydrogenase | Glyceraldehyde 3-phosphate + NAD+ + phosphate <=> 3-Phospho-D-glyceroyl phosphate + H+ + NADH | cytosol | 1.2.1.12, 1.2.1.59 | 670892.3.243_11.peg or 670892.3.522_11.peg | -
Acylphosphatase | 3-Phospho-D-glyceroyl phosphate + H2O => 3-Phospho-D-glycerate + H+ + phosphate | cytosol | 3.6.1.7 | EC3431_RS19780 | -
Phosphoglycerate Kinase | 3-Phospho-D-glycerate + ATP <=> 3-Phospho-D-glyceroyl phosphate + ADP | cytosol | 2.7.2.3 | 670892.3.4935_30.peg | -
Diphosphoglyceromutase | 3-Phospho-D-glyceroyl phosphate <=> 2,3-bisphosphonato-D-glycerate(5-) + H+ | cytosol | 5.4.2.4 | EC3431_RS15360 | -
Phosphoglycerate Mutase | D-Glycerate 2-phosphate <=> 3-Phospho-D-glycerate | cytosol | 5.4.2.1, 5.4.2.11, 5.4.2.12 | 670892.3.1272_34.peg or 670892.3.3722_33.peg or 670892.3.5233_33.peg | -
Fructose-Bisphosphatase | D-Fructose 1,6-bisphosphate + H2O => D-Fructose 6-phosphate + phosphate | cytosol | 3.1.3.11 | 670892.3.2198_10.peg or 670892.3.2553_8.peg or 670892.3.4931_10.peg | -
Glucose-6-Phosphate Isomerase | D-Glucose 6-phosphate <=> D-Fructose 6-phosphate | cytosol | 5.3.1.9 | 670892.3.2293_27.peg | -
phosphoglucomutase | beta D-Glucose 1-phosphate <=> beta-D-glucose 6-phosphate | cytosol | 5.4.2.2 | (WP_000775794.1 or EC3431_RS20775) or (EC3431_RS20775 or WP_000775794.1) | -
Phosphoglucomutase | D-Glucose 1-phosphate <=> D-Glucose 6-phosphate | cytosol | 5.4.2.2, 5.4.2.5, 5.4.2.8 | (EC3431_RS10235 or WP_001297249.1) or (EC3431_RS20775 or WP_000775794.1) | -
Salicin 6 phosphate glucohydrolase | H2O + Salicin 6-phosphate => 2-(Hydroxymethyl)phenol + beta-D-glucose 6-phosphate | cytosol | 3.2.1.86 | EC3431_RS02640 or (EC3431_RS01490 or EC3431_RS17620 or WP_001341156.1 or WP_000078757.1 or WP_000110363.1) or (WP_001341156.1 or EC3431_RS01490 or EC3431_RS17620 or WP_000110363.1 or WP_000078757.1) | -
Arbutin 6-phosphate glucohydrolase | Arbutin 6-phosphate + H2O => D-Glucose 6-phosphate + Hydroquinone | cytosol | 3.2.1.86 | WP_000078757.1 or WP_000110363.1 or EC3431_RS17620 or EC3431_RS01490 or WP_001341156.1 | -
Arbutin 6-phosphate glucohydrolase | Arbutin 6-phosphate + H2O => beta-D-glucose 6-phosphate + Hydroquinone | cytosol | 3.2.1.86 | EC3431_RS02640 or (WP_000078757.1 or WP_000110363.1 or EC3431_RS17620 or EC3431_RS01490 or WP_001341156.1) or (WP_001341156.1 or EC3431_RS01490 or EC3431_RS17620 or WP_000110363.1 or WP_000078757.1) | -
alpha-D-Hexose 1-phosphate 1,6-phosphomutase | alpha-D-Hexose 1-phosphate <=> alpha-D-Hexose 6-phosphate | cytosol | - | EC3431_RS20775 or WP_000775794.1 | -
alcohol dehydrogenase (ethanol) | Ethanol + NAD+ <=> Acetaldehyde + H+ + NADH | cytosol | 1.1.1.1, 1.1.1.71 | (EC3431_RS06395 or WP_000741518.1 or EC3431_RS21515 or EC3431_RS08660 or WP_001058802.1 or EC3431_RS16985 or WP_000061769.1 or EC3431_RS12125) or (EC3431_RS12125 or WP_000061769.1 or EC3431_RS16985 or WP_001058802.1 or EC3431_RS08660 or EC3431_RS06395 or EC3431_RS21515 or WP_000741518.1) | -
Aldehyde Dehydrogenase (Acetaldehyde, NAD) | Acetaldehyde + H2O + NAD+ => Acetate + 2 H+ + NADH | cytosol | 1.2.1.3, 1.2.1.5 | WP_000183980.1 or WP_000153502.1 or WP_000115955.1 | -
Acetyl Coenzyme A Synthetase | Acetate + ATP + CoA => Acetyl-CoA + AMP + Diphosphate | cytosol | 6.2.1.1 | EC3431_RS13150 or WP_000078239.1 | -
pyruvate dehydrogenase (dihydrolipoamide) reversible | S-Acetyldihydrolipoamide + CoA <=> Acetyl-CoA + dihydrolipoamide | cytosol | 2.3.1.12 | EC3431_RS07600 | -
pyruvate dehydrogenase (dihydrolipoamide dehydrogenase) | dihydrolipoamide + NAD+ => H+ + lipoamide + NADH | cytosol | 1.8.1.4 | EC3431_RS07605 or EC3431_RS07605 or EC3431_RS08560 | -
aldehyde dehydrogenase D glyceraldehyde NAD | D-Glyceraldehyde + H2O + NAD+ => D-glycerate + 2 H+ + NADH | cytosol | - | WP_000183980.1 or WP_000153502.1 or WP_000115955.1 | -
6-phospho-beta-glucosidase | 6-Phospho-beta-D-glucosyl-(1,4)-D-glucose + H2O => D-Glucose 6-phosphate + D-glucose | cytosol | 3.2.1.86 | (WP_001341156.1 or EC3431_RS17620 or EC3431_RS01490 or WP_000078757.1 or WP_000110363.1) or (EC3431_RS17620 or EC3431_RS01490 or WP_001341156.1 or WP_000110363.1 or WP_000078757.1) | -
aldose 1-epimerase (glucose), reversible | beta D-glucose <=> D-glucose | cytosol | 5.1.3.3 | (WP_001295268.1 or EC3431_RS00285) or EC3431_RS00270 | -
Hexokinase (D-Glucose:ATP) | ATP + D-glucose => ADP + D-Glucose 6-phosphate + H+ | cytosol | 2.7.1.1, 2.7.1.2 | WP_000170346.1 or EC3431_RS04360 | -
Enolase | D-Glycerate 2-phosphate <=> H2O + Phosphoenolpyruvate | cytosol | 4.2.1.11 | 670892.3.4751_3.peg | -
Pyruvate Kinase | ADP + H+ + Phosphoenolpyruvate => ATP + Pyruvate | cytosol | 2.7.1.40 | 670892.3.1969_36.peg or 670892.3.852_36.peg | -
L-Lactate Dehydrogenase | L-lactate + NAD+ <=> H+ + NADH + Pyruvate | cytosol | 1.1.1.27 | EC3431_RS17065 or EC3431_RS17065 | -
phosphoenolpyruvate synthase | ATP + H2O + Pyruvate => AMP + 2 H+ + Phosphoenolpyruvate + phosphate | cytosol | 2.7.9.2 | WP_000069375.1 or EC3431_RS18920 | -
fructose-1-phosphate kinase | ATP + D-Fructose 1-phosphate => ADP + D-Fructose 1,6-bisphosphate + H+ | cytosol | 2.7.1.56 | (unknown gene and (WP_000091263.1 or EC3431_RS05425)) or (EC3431_RS00280 or WP_000053415.1) | -
Glucose-1-phosphatase, irreversible | D-Glucose 1-phosphate + H2O => D-glucose + phosphate | cytosol | - | EC3431_RS14150 | -
glucose-1-phosphate adenylyltransferase | ATP + D-Glucose 1-phosphate + H+ => ADP alpha-D-glucoside(2-) + Diphosphate | cytosol | 2.7.7.27 | (WP_000253975.1 or EC3431_RS00805) and unknown gene | -
ATPD-glucose 6-phosphotransferase | ATP + beta D-glucose => ADP + beta-D-glucose 6-phosphate + H+ | cytosol | 2.7.1.1 | WP_000170346.1 or EC3431_RS04360 | -
3-Phospho-D-erythronate hydro-lyase | 3-Phospho-D-erythronate <=> H2O + Phosphoenol-4-deoxy-3-tetrulosonate | cytosol | - | EC3431_RS04900 or WP_001255628.1 | -
Phosphofructokinase | ATP + D-Tagatose 6-phosphate => ADP + H+ + D-Tagatose 1,6-biphosphate | cytosol | 2.7.1.11 | ((EC3431_RS05425 or WP_000091263.1) and unknown gene) or EC3431_RS13895 or (EC3431_RS00280 or WP_000053415.1) | -

Genes: EC3431_RS17620, EC3431_RS01490, WP_001341156.1, WP_000078757.1, WP_000110363.1, EC3431_RS02640, EC3431_RS13150, WP_000078239.1, EC3431_RS19780, EC3431_RS20775, WP_000775794.1, EC3431_RS06395, WP_000741518.1, EC3431_RS21515, EC3431_RS08660, WP_001058802.1, EC3431_RS16985, WP_000061769.1, EC3431_RS12125, WP_000183980.1, WP_000153502.1, WP_000115955.1, EC3431_RS15360, 670892.3.4751_3.peg, 670892.3.1632_4.peg, 670892.3.4936_5.peg, 670892.3.2198_10.peg, 670892.3.2553_8.peg, 670892.3.4931_10.peg, WP_000091263.1, EC3431_RS05425, EC3431_RS00280, WP_000053415.1, EC3431_RS14150, EC3431_RS13365, WP_000789986.1, WP_001295268.1, EC3431_RS00285, EC3431_RS00270, 670892.3.243_11.peg, 670892.3.522_11.peg, WP_000253975.1, EC3431_RS00805, WP_000170346.1, EC3431_RS04360, EC3431_RS17065, EC3431_RS07600, EC3431_RS07605, EC3431_RS08560, EC3431_RS04900, WP_001255628.1, 670892.3.2188_22.peg, 670892.3.901_23.peg, EC3431_RS13895, 670892.3.2293_27.peg, 670892.3.4935_30.peg, 670892.3.1272_34.peg, 670892.3.3722_33.peg, 670892.3.5233_33.peg, EC3431_RS10235, WP_001297249.1, WP_000069375.1, EC3431_RS18920, 670892.3.1969_36.peg, 670892.3.852_36.peg, 670892.3.2192_45.peg

Subsystem: Glycolysis/gluconeogenesis